KBase model GCF_000007625.1: Pentose phosphate pathway
Organism: Clostridium tetani E88
12 reactions and 10 genes.
The model file names no subsystems; reactions are grouped by the subsystem or pathway that their identifiers have in BiGG, VMH, KEGG or MetaCyc, so a group may be only a fragment of its pathway.

reaction | equation | compartment | EC | gene rule | PMID
ATP:D-ribose 5-phosphotransferase | ATP + D-Ribose <=> ADP + H+ + ribose-5-phosphate | cytosol | 2.7.1.15 | rbsK and rbsK | -
D-ribose-5-phosphate aldose-ketose-isomerase | ribose-5-phosphate <=> D-Ribulose5-phosphate | cytosol | 5.3.1.6 | rpiB | -
D-Ribulose-5-phosphate 3-epimerase | D-Ribulose5-phosphate <=> D-Xylulose5-phosphate | cytosol | 5.1.3.1 | rpe | -
Sedoheptulose-7-phosphate:D-glyceraldehyde-3-phosphate glycolaldehyde transferase | Glyceraldehyde3-phosphate + Sedoheptulose7-phosphate <=> ribose-5-phosphate + D-Xylulose5-phosphate | cytosol | 2.2.1.1 | tkt | -
ATP:D-ribose-5-phosphate diphosphotransferase | ATP + ribose-5-phosphate <=> AMP + H+ + PRPP | cytosol | 2.7.6.1 | CTC_RS00815 | -
D-Ribose 1,5-phosphomutase | Ribose 1-phosphate <=> ribose-5-phosphate | cytosol | 5.4.2.2, 5.4.2.7 | CTC_RS07145 | -
2-Deoxy-D-ribose 1-phosphate 1,5-phosphomutase | deoxyribose-1-phosphate <=> deoxyribose-5-phosphate | cytosol | 5.4.2.7 | CTC_RS07145 | -
2-deoxy-D-ribose-5-phosphate acetaldehyde-lyase (D-glyceraldehyde-3-phosphate-forming) | deoxyribose-5-phosphate <=> Acetaldehyde + Glyceraldehyde3-phosphate | cytosol | 4.1.2.4 | deoC | -
sedoheptulose-7-phosphate:D-glyceraldehyde-3-phosphate glyceronetransferase | Glyceraldehyde3-phosphate + Sedoheptulose7-phosphate <=> D-fructose-6-phosphate + D-Erythrose4-phosphate | cytosol | 2.2.1.2 | fsa | -
Deoxyribokinase | ADP + H+ + deoxyribose-5-phosphate <=> ATP + Thyminose | cytosol | 2.7.1.15 | rbsK and rbsK | -
6-Phospho-D-gluconate:NADP+ 2-oxidoreductase (decarboxylating) | NADP + 6-Phospho-D-gluconate => NADPH + CO2 + D-Ribulose5-phosphate | cytosol | 1.1.1.351, 1.1.1.44 | gndA | -
beta-D-Glucose-6-phosphate:NADP+ 1-oxoreductase | NADP + beta-D-Glucose 6-phosphate <=> NADPH + H+ + 6-phospho-D-glucono-1-5-lactone | cytosol | 1.1.1.49 | zwf | -